Metabolic pathways - Psychrosphaera ytuae (part 4 of 7)
KEGG pathway psym01100
Organism: Psychrosphaera ytuae (Prokaryotes > Bacteria > other Gammaproteobacteria > Psychrosphaera)
Projected from a reference pathway through KEGG orthologs, so not all of it need apply to this organism.

Reductive pentose phosphate cycle (Calvin cycle) (module M00165, partly present)
(11) Sedoheptulose 7-phosphate + D-Glyceraldehyde 3-phosphate <=> D-Ribose 5-phosphate + D-Xylulose 5-phosphate. Reaction R01641 (tkt), as in step 6 of module M00004.
(12) D-Ribose 5-phosphate <=> D-Ribulose 5-phosphate. Reaction R01056 (rpiA), as in step 5 of module M00004.
(13) From the product of step 11: D-Xylulose 5-phosphate <=> D-Ribulose 5-phosphate. Reaction R01529 (rpe), as in step 4 of module M00004.
(14) D-Ribulose 5-phosphate <=> D-Ribulose 1,5-bisphosphate. ATP + D-Ribulose 5-phosphate <=> ADP + D-Ribulose 1,5-bisphosphate (R01523, EC 2.7.1.19). Catalysed by phosphoribulokinase: J1N51_11720.

KDO2-lipid A biosynthesis, Raetz pathway, LpxL-LpxM type (module M00060, partly present)
(1) UDP-N-acetyl-alpha-D-glucosamine <=> UDP-3-O-(3-hydroxytetradecanoyl)-N-acetylglucosamine. (3R)-3-Hydroxytetradecanoyl-[acyl-carrier protein] + UDP-N-acetyl-alpha-D-glucosamine <=> Acyl-carrier protein + UDP-3-O-(3-hydroxytetradecanoyl)-N-acetylglucosamine (R04567, EC 2.3.1.129). Catalysed by UDP-N-acetylglucosamine acyltransferase: lpxA (J1N51_04835).
(2) UDP-3-O-(3-hydroxytetradecanoyl)-N-acetylglucosamine <=> UDP-3-O-(3-hydroxytetradecanoyl)-D-glucosamine. UDP-3-O-(3-hydroxytetradecanoyl)-N-acetylglucosamine + H2O <=> UDP-3-O-(3-hydroxytetradecanoyl)-D-glucosamine + Acetate (R04587, EC 3.5.1.108). Catalysed by UDP-3-O-[3-hydroxymyristoyl] N-acetylglucosamine deacetylase: lpxC (J1N51_06475).
(3) UDP-3-O-(3-hydroxytetradecanoyl)-D-glucosamine <=> UDP-2,3-bis(3-hydroxytetradecanoyl)glucosamine. UDP-3-O-(3-hydroxytetradecanoyl)-D-glucosamine + (3R)-3-Hydroxytetradecanoyl-[acyl-carrier protein] <=> UDP-2,3-bis(3-hydroxytetradecanoyl)glucosamine + Acyl-carrier protein (R04550, EC 2.3.1.191). Catalysed by UDP-3-O-[3-hydroxymyristoyl] glucosamine N-acyltransferase: lpxD (J1N51_04845).
(4) UDP-2,3-bis(3-hydroxytetradecanoyl)glucosamine <=> Lipid X. UDP-2,3-bis(3-hydroxytetradecanoyl)glucosamine + H2O <=> UMP + Lipid X (R04549, EC 3.6.1.54). Catalysed by UDP-2,3-diacylglucosamine hydrolase: J1N51_04455.
(5) UDP-2,3-bis(3-hydroxytetradecanoyl)glucosamine + Lipid X <=> Lipid A disaccharide. UDP-2,3-bis(3-hydroxytetradecanoyl)glucosamine + Lipid X <=> UDP + Lipid A disaccharide (R04606, EC 2.4.1.182). Catalysed by lipid-A-disaccharide synthase: lpxB (J1N51_04830).
(6) Lipid A disaccharide <=> 2,3,2'3'-Tetrakis(3-hydroxytetradecanoyl)-D-glucosaminyl-1,6-beta-D-glucosamine 1,4'-bisphosphate. ATP + Lipid A disaccharide <=> ADP + 2,3,2'3'-Tetrakis(3-hydroxytetradecanoyl)-D-glucosaminyl-1,6-beta-D-glucosamine 1,4'-bisphosphate (R04657, EC 2.7.1.130). Catalysed by tetraacyldisaccharide 4'-kinase: J1N51_01365.
(7) 2,3,2'3'-Tetrakis(3-hydroxytetradecanoyl)-D-glucosaminyl-1,6-beta-D-glucosamine 1,4'-bisphosphate <=> 3-Deoxy-D-manno-octulosonyl-lipid IV(A). 2,3,2'3'-Tetrakis(3-hydroxytetradecanoyl)-D-glucosaminyl-1,6-beta-D-glucosamine 1,4'-bisphosphate + CMP-3-deoxy-D-manno-octulosonate <=> 3-Deoxy-D-manno-octulosonyl-lipid IV(A) + CMP (R04658, EC 2.4.99.12). Catalysed by 3-deoxy-D-manno-octulosonic-acid transferase: J1N51_09250.
(8) 3-Deoxy-D-manno-octulosonyl-lipid IV(A) <=> KDO2-lipid IVA. 3-Deoxy-D-manno-octulosonyl-lipid IV(A) + CMP-3-deoxy-D-manno-octulosonate <=> KDO2-lipid IVA + CMP (R05074, EC 2.4.99.13). Catalysed by 3-deoxy-D-manno-octulosonic-acid transferase: J1N51_09250.
(9) KDO2-lipid IVA <=> Lauroyl-KDO2-lipid IV(A). Dodecanoyl-[acyl-carrier protein] + KDO2-lipid IVA <=> Lauroyl-KDO2-lipid IV(A) + Acyl-carrier protein (R05146, EC 2.3.1.241). Catalysed by Kdo2-lipid IVA lauroyltransferase/acyltransferase: lpxL (J1N51_05830).
(10) Lauroyl-KDO2-lipid IV(A) <=> KDO2-lipid A. Reaction R05075. No gene is listed for this step.

Reductive citrate cycle (Arnon-Buchanan cycle) (module M00173, partly present)
(1) Acetyl-CoA <=> Pyruvate. Reaction R01196 or R10866. No gene is listed for this step.
(2) Pyruvate <=> Phosphoenolpyruvate. ATP + Pyruvate + H2O <=> AMP + Phosphoenolpyruvate + Orthophosphate (R00199, EC 2.7.9.2). Catalysed by pyruvate, water dikinase: ppsA (J1N51_02175).
(3) Phosphoenolpyruvate <=> Oxaloacetate. Orthophosphate + Oxaloacetate <=> H2O + Phosphoenolpyruvate + CO2 (R00345, EC 4.1.1.31). Catalysed by phosphoenolpyruvate carboxylase: ppc (J1N51_03540).
(4) Oxaloacetate <=> (S)-Malate. Reaction R00342 (mdh), as in step 10 of module M00009.
(5) (S)-Malate <=> Fumarate. Reaction R01082 (J1N51_00430), as in step 9 of module M00009.
(6) Fumarate <=> Succinate. Reaction R02164 (sdhA, J1N51_00905, sdhC, sdhD), as in step 8 of module M00009.
(7) Succinate <=> Succinyl-CoA. Reaction R00405 (sucD, sucC), as in step 7 of module M00009.
(8) Succinyl-CoA <=> 2-Oxoglutarate. Reaction R01197. No gene is listed for this step.
(9) 2-Oxoglutarate <=> Isocitrate. Reaction R00267 (J1N51_00970), as in step 3 of module M00009.
(10) Isocitrate <=> cis-Aconitate. Reaction R01900 (acnB, acnA), as in step 2 of module M00009.
(11) cis-Aconitate <=> Citrate. Reaction R01325 (acnB, acnA), as in step 2 of module M00009.
(12) Citrate <=> (3S)-Citryl-CoA. Reaction R01322. No gene is listed for this step.
(13) (3S)-Citryl-CoA <=> Oxaloacetate + Acetyl-CoA. Reaction R00354. No gene is listed for this step.

C5 isoprenoid biosynthesis, non-mevalonate pathway (module M00096, partly present)
(1) D-Glyceraldehyde 3-phosphate + Pyruvate <=> 1-Deoxy-D-xylulose 5-phosphate. Pyruvate + D-Glyceraldehyde 3-phosphate <=> 1-Deoxy-D-xylulose 5-phosphate + CO2 (R05636, EC 2.2.1.7). Catalysed by 1-deoxy-D-xylulose-5-phosphate synthase: dxs (J1N51_05010).
(2) 1-Deoxy-D-xylulose 5-phosphate <=> 2-C-Methyl-D-erythritol 4-phosphate. 2-C-Methyl-D-erythritol 4-phosphate + NADP+ <=> 1-Deoxy-D-xylulose 5-phosphate + NADPH + H+ (R05688, EC 1.1.1.267). Catalysed by 1-deoxy-D-xylulose-5-phosphate reductoisomerase: ispC (J1N51_04865).
(3) 2-C-Methyl-D-erythritol 4-phosphate <=> 4-(Cytidine 5'-diphospho)-2-C-methyl-D-erythritol. 2-C-Methyl-D-erythritol 4-phosphate + CTP <=> 4-(Cytidine 5'-diphospho)-2-C-methyl-D-erythritol + Diphosphate (R05633, EC 2.7.7.60). Catalysed by 2-C-methyl-D-erythritol 4-phosphate cytidylyltransferase: ispD (J1N51_07100).
(4) 4-(Cytidine 5'-diphospho)-2-C-methyl-D-erythritol <=> 2-Phospho-4-(cytidine 5'-diphospho)-2-C-methyl-D-erythritol. 4-(Cytidine 5'-diphospho)-2-C-methyl-D-erythritol + ATP <=> 2-Phospho-4-(cytidine 5'-diphospho)-2-C-methyl-D-erythritol + ADP (R05634, EC 2.7.1.148). Catalysed by 4-diphosphocytidyl-2-C-methyl-D-erythritol kinase: ispE (J1N51_02925).
(5) 2-Phospho-4-(cytidine 5'-diphospho)-2-C-methyl-D-erythritol <=> 2-C-Methyl-D-erythritol 2,4-cyclodiphosphate. 2-Phospho-4-(cytidine 5'-diphospho)-2-C-methyl-D-erythritol <=> 2-C-Methyl-D-erythritol 2,4-cyclodiphosphate + CMP (R05637, EC 4.6.1.12). Catalysed by 2-C-methyl-D-erythritol 2,4-cyclodiphosphate synthase: ispF (J1N51_07095).
(6) 2-C-Methyl-D-erythritol 2,4-cyclodiphosphate <=> 1-Hydroxy-2-methyl-2-butenyl 4-diphosphate. 2-C-Methyl-D-erythritol 2,4-cyclodiphosphate + 2 Reduced ferredoxin <=> 1-Hydroxy-2-methyl-2-butenyl 4-diphosphate + H2O + 2 Oxidized ferredoxin (R08689, EC 1.17.7.1). Catalysed by (E)-4-hydroxy-3-methylbut-2-enyl-diphosphate synthase: ispG (J1N51_12435). Alternatively: 1-Hydroxy-2-methyl-2-butenyl 4-diphosphate + H2O + Oxidized flavodoxin <=> 2-C-Methyl-D-erythritol 2,4-cyclodiphosphate + Reduced flavodoxin (R10859, EC 1.17.7.3). Catalysed by (E)-4-hydroxy-3-methylbut-2-enyl-diphosphate synthase: ispG.
(7) 1-Hydroxy-2-methyl-2-butenyl 4-diphosphate <=> Isopentenyl diphosphate. 1-Hydroxy-2-methyl-2-butenyl 4-diphosphate + 2 Reduced ferredoxin + 2 H+ <=> Isopentenyl diphosphate + 2 Oxidized ferredoxin + H2O (R05884, EC 1.17.7.4). Catalysed by 4-hydroxy-3-methylbut-2-en-1-yl diphosphate reductase: ispH (J1N51_04565).
(8) Isopentenyl diphosphate <=> Dimethylallyl diphosphate. Reaction R01123. No gene is listed for this step.

Pimeloyl-ACP biosynthesis, BioC-BioH pathway, malonyl-ACP => pimeloyl-ACP (module M00572, partly present)
(1) Malonyl-[acyl-carrier protein] <=> Malonyl-[acp] methyl ester. S-Adenosyl-L-methionine + Malonyl-[acyl-carrier protein] <=> S-Adenosyl-L-homocysteine + Malonyl-[acp] methyl ester (R09543, EC 2.1.1.197). Catalysed by malonyl-CoA O-methyltransferase: J1N51_02320.
(2) Malonyl-[acp] methyl ester <=> 3-Ketoglutaryl-[acp] methyl ester. Malonyl-[acp] methyl ester + Malonyl-[acyl-carrier protein] <=> 3-Ketoglutaryl-[acp] methyl ester + CO2 + Acyl-carrier protein (R10115, EC 2.3.1.179, 2.3.1.41). Catalysed by 3-oxoacyl-[acyl-carrier-protein] synthase I: fabB; 3-oxoacyl-[acyl-carrier-protein] synthase II: fabF.
(3) 3-Ketoglutaryl-[acp] methyl ester <=> 3-Hydroxyglutaryl-[acp] methyl ester. 3-Ketoglutaryl-[acp] methyl ester + NADPH + H+ <=> 3-Hydroxyglutaryl-[acp] methyl ester + NADP+ (R10116, EC 1.1.1.100). Catalysed by 3-oxoacyl-[acyl-carrier protein] reductase: fabG.
(4) 3-Hydroxyglutaryl-[acp] methyl ester <=> Enoylglutaryl-[acp] methyl ester. 3-Hydroxyglutaryl-[acp] methyl ester <=> Enoylglutaryl-[acp] methyl ester + H2O (R10117, EC 4.2.1.59). Catalysed by 3-hydroxyacyl-[acyl-carrier-protein] dehydratase: fabZ.
(5) Enoylglutaryl-[acp] methyl ester <=> Glutaryl-[acp] methyl ester. Reaction R10118. No gene is listed for this step.
(6) Glutaryl-[acp] methyl ester <=> 3-Ketopimeloyl-[acp] methyl ester. Glutaryl-[acp] methyl ester + Malonyl-[acyl-carrier protein] <=> 3-Ketopimeloyl-[acp] methyl ester + CO2 + Acyl-carrier protein (R10119, EC 2.3.1.179, 2.3.1.41). Catalysed by 3-oxoacyl-[acyl-carrier-protein] synthase I: fabB; 3-oxoacyl-[acyl-carrier-protein] synthase II: fabF.
(7) 3-Ketopimeloyl-[acp] methyl ester <=> 3-Hydroxypimeloyl-[acp] methyl ester. 3-Ketopimeloyl-[acp] methyl ester + NADPH + H+ <=> 3-Hydroxypimeloyl-[acp] methyl ester + NADP+ (R10120, EC 1.1.1.100). Catalysed by 3-oxoacyl-[acyl-carrier protein] reductase: fabG.
(8) 3-Hydroxypimeloyl-[acp] methyl ester <=> Enoylpimeloyl-[acp] methyl ester. 3-Hydroxypimeloyl-[acp] methyl ester <=> Enoylpimeloyl-[acp] methyl ester + H2O (R10121, EC 4.2.1.59). Catalysed by 3-hydroxyacyl-[acyl-carrier-protein] dehydratase: fabZ.
(9) Enoylpimeloyl-[acp] methyl ester <=> Pimeloyl-[acyl-carrier protein] methyl ester. Reaction R10122. No gene is listed for this step.
(10) Pimeloyl-[acyl-carrier protein] methyl ester <=> Pimeloyl-[acyl-carrier protein]. Pimeloyl-[acyl-carrier protein] methyl ester + H2O <=> Pimeloyl-[acyl-carrier protein] + Methanol (R09725, EC 3.1.1.85). Catalysed by pimeloyl-[acyl-carrier protein] methyl ester esterase: bioH (J1N51_09040).

Thiamine biosynthesis, prokaryotes, AIR (+ DXP/glycine) => TMP/TPP (module M00895, partly present)
(1) Sulfur-carrier protein <=> Adenylyl-[sulfur-carrier protein]. Reaction R07459. No gene is listed for this step.
(2) Adenylyl-[sulfur-carrier protein] <=> Thiocarboxy-[sulfur-carrier protein]. [Enzyme]-S-sulfanylcysteine + Adenylyl-[sulfur-carrier protein] + Reduced acceptor <=> AMP + Thiocarboxy-[sulfur-carrier protein] + [Enzyme]-cysteine + Acceptor (R07461, EC 2.8.1.4). Catalysed by tRNA uracil 4-sulfurtransferase: thiI (J1N51_04985).
(3) New starting compound: Glycine <=> Iminoglycine. Glycine + Oxygen <=> Iminoglycine + Hydrogen peroxide (R07463, EC 1.4.3.19). Catalysed by glycine oxidase: J1N51_12730.
(4) 1-Deoxy-D-xylulose 5-phosphate + Iminoglycine + Thiocarboxy-[sulfur-carrier protein] <=> 2-[(2R,5Z)-2-Carboxy-4-methylthiazol-5(2H)-ylidene]ethyl phosphate. 1-Deoxy-D-xylulose 5-phosphate + Iminoglycine + Thiocarboxy-[sulfur-carrier protein] <=> 2-[(2R,5Z)-2-Carboxy-4-methylthiazol-5(2H)-ylidene]ethyl phosphate + Sulfur-carrier protein + 2 H2O (R10247, EC 2.8.1.10). Catalysed by thiazole synthase: J1N51_12720.
(5) 2-[(2R,5Z)-2-Carboxy-4-methylthiazol-5(2H)-ylidene]ethyl phosphate <=> 2-(2-Carboxy-4-methylthiazol-5-yl)ethyl phosphate. Reaction R09977. No gene is listed for this step.
(6) New starting compound: Aminoimidazole ribotide <=> 4-Amino-2-methyl-5-(phosphooxymethyl)pyrimidine. Aminoimidazole ribotide + S-Adenosyl-L-methionine <=> 4-Amino-2-methyl-5-(phosphooxymethyl)pyrimidine + 5'-Deoxyadenosine + L-Methionine + Formate + CO (R03472, EC 4.1.99.17). Catalysed by phosphomethylpyrimidine synthase: thiC (J1N51_12735).
(7) 4-Amino-2-methyl-5-(phosphooxymethyl)pyrimidine <=> 4-Amino-5-hydroxymethyl-2-methylpyrimidine diphosphate. ATP + 4-Amino-2-methyl-5-(phosphooxymethyl)pyrimidine <=> ADP + 4-Amino-5-hydroxymethyl-2-methylpyrimidine diphosphate (R04509, EC 2.7.4.7). Catalysed by hydroxymethylpyrimidine kinase / phosphomethylpyrimidine kinase / thiamine-phosphate diphosphorylase: thiE (J1N51_12715).
(8) 4-Amino-5-hydroxymethyl-2-methylpyrimidine diphosphate + 2-(2-Carboxy-4-methylthiazol-5-yl)ethyl phosphate <=> Thiamin monophosphate. 4-Amino-5-hydroxymethyl-2-methylpyrimidine diphosphate + 2-(2-Carboxy-4-methylthiazol-5-yl)ethyl phosphate <=> Thiamin monophosphate + Diphosphate + CO2 (R10712, EC 2.5.1.3). Catalysed by hydroxymethylpyrimidine kinase / phosphomethylpyrimidine kinase / thiamine-phosphate diphosphorylase: thiE.
(9) Thiamin monophosphate <=> Thiamin diphosphate. ATP + Thiamin monophosphate <=> ADP + Thiamin diphosphate (R00617, EC 2.7.4.16). Catalysed by thiamine-monophosphate kinase: thiL (J1N51_14255).

PreQ1 biosynthesis, GTP => 7-Aminomethyl-7-deazaguanine (module M00988, partly present)
(1) GTP <=> Formamidopyrimidine nucleoside triphosphate. Reaction R00428 (J1N51_12455), as in step 1 of module M00126.
(2) Formamidopyrimidine nucleoside triphosphate <=> 2,5-Diaminopyrimidine nucleoside triphosphate. Reaction R05046 (J1N51_12455), as in step 2 of module M00126.
(3) 2,5-Diaminopyrimidine nucleoside triphosphate <=> 2,5-Diamino-6-(5'-triphosphoryl-3',4'-trihydroxy-2'-oxopentyl)-amino-4-oxopyrimidine. Reaction R05048 (J1N51_12455), as in step 3 of module M00126.
(4) 2,5-Diamino-6-(5'-triphosphoryl-3',4'-trihydroxy-2'-oxopentyl)-amino-4-oxopyrimidine <=> 7,8-Dihydroneopterin 3'-triphosphate. Reaction R04639 (J1N51_12455), as in step 4 of module M00126.
(5) 7,8-Dihydroneopterin 3'-triphosphate <=> 6-Carboxy-5,6,7,8-tetrahydropterin. Reaction R09959. No gene is listed for this step.
(6) 6-Carboxy-5,6,7,8-tetrahydropterin <=> 7-Carboxy-7-carbaguanine. 6-Carboxy-5,6,7,8-tetrahydropterin <=> 7-Carboxy-7-carbaguanine + Ammonia (R10002, EC 4.3.99.3). Catalysed by 7-carboxy-7-deazaguanine synthase: queE (J1N51_01545).
(7) 7-Carboxy-7-carbaguanine <=> 7-Cyano-7-carbaguanine. 2 ATP + Ammonia + 7-Carboxy-7-carbaguanine <=> 2 AMP + 2 Diphosphate + 7-Cyano-7-carbaguanine (R09978, EC 6.3.4.20). Catalysed by 7-cyano-7-deazaguanine synthase: queC (J1N51_01540).
(8) 7-Cyano-7-carbaguanine <=> 7-Aminomethyl-7-carbaguanine. 7-Aminomethyl-7-carbaguanine + 2 NADP+ <=> 7-Cyano-7-carbaguanine + 2 NADPH + 2 H+ (R07605, EC 1.7.1.13). Catalysed by 7-cyano-7-deazaguanine reductase: queF (J1N51_00350).

De novo pyrimidine biosynthesis, glutamine (+ PRPP) => UMP (module M00051, partly present)
(1) L-Glutamine <=> Carbamoyl phosphate. 2 ATP + L-Glutamine + HCO3- + H2O <=> 2 ADP + Orthophosphate + L-Glutamate + Carbamoyl phosphate (R00575, EC 6.3.5.5). Catalysed by carbamoyl-phosphate synthase large subunit: carB (J1N51_05415); carbamoyl-phosphate synthase small subunit: carA (J1N51_05420).
(2) Carbamoyl phosphate <=> N-Carbamoyl-L-aspartate. Carbamoyl phosphate + L-Aspartate <=> Orthophosphate + N-Carbamoyl-L-aspartate (R01397, EC 2.1.3.2). Catalysed by aspartate carbamoyltransferase catalytic subunit: J1N51_07310.
(3) N-Carbamoyl-L-aspartate <=> (S)-Dihydroorotate. (S)-Dihydroorotate + H2O <=> N-Carbamoyl-L-aspartate (R01993, EC 3.5.2.3). Catalysed by dihydroorotase: pyrC (J1N51_01345).
(4) (S)-Dihydroorotate <=> Orotate. (S)-Dihydroorotate + Quinone <=> Orotate + Hydroquinone (R01868, EC 1.3.5.2). Catalysed by dihydroorotate dehydrogenase: pyrD (J1N51_01220).
(5) Orotate + 5-Phospho-alpha-D-ribose 1-diphosphate <=> Orotidine 5'-phosphate. Orotidine 5'-phosphate + Diphosphate <=> Orotate + 5-Phospho-alpha-D-ribose 1-diphosphate (R01870, EC 2.4.2.10). Catalysed by orotate phosphoribosyltransferase: pyrE (J1N51_11560).
(6) Orotidine 5'-phosphate <=> UMP. Orotidine 5'-phosphate <=> UMP + CO2 (R00965, EC 4.1.1.23). Catalysed by orotidine-5'-phosphate decarboxylase: pyrF (J1N51_01785).

Pantothenate biosynthesis, valine/L-aspartate => pantothenate (module M00119, partly present)
(1) L-Valine <=> 3-Methyl-2-oxobutanoic acid. Reaction R01214 (J1N51_09215), as in step 5 of module M00019.
(2) 3-Methyl-2-oxobutanoic acid <=> 2-Dehydropantoate. 5,10-Methylenetetrahydrofolate + 3-Methyl-2-oxobutanoic acid + H2O <=> Tetrahydrofolate + 2-Dehydropantoate (R01226, EC 2.1.2.11). Catalysed by 3-methyl-2-oxobutanoate hydroxymethyltransferase: panB (J1N51_07430).
(3) 2-Dehydropantoate <=> (R)-Pantoate. (R)-Pantoate + NADP+ <=> 2-Dehydropantoate + NADPH + H+ (R02472, EC 1.1.1.169). Catalysed by 2-dehydropantoate 2-reductase: J1N51_13440.
(4) New starting compound: L-Aspartate <=> beta-Alanine. L-Aspartate <=> beta-Alanine + CO2 (R00489, EC 4.1.1.11). Catalysed by aspartate 1-decarboxylase: panP (J1N51_07440).
(5) (R)-Pantoate + beta-Alanine <=> Pantothenate. ATP + (R)-Pantoate + beta-Alanine <=> AMP + Diphosphate + Pantothenate (R02473, EC 6.3.2.1). Catalysed by pantoate--beta-alanine ligase: J1N51_07435.

Pyrimidine deoxyribonucleotide biosynthesis, UDP => dTTP (module M00938, partly present)
(1) UDP <=> dUDP. Reaction R02018 (nrdA, nrdB), as in step 7 of module M00053.
(2) dUDP <=> dUTP. Reaction R02331 (ndk), as in step 8 of module M00053.
(3) dUTP <=> dUMP. Reaction R02100. No gene is listed for this step.
(4) dUMP <=> dTMP. dUMP + 5,10-Methylenetetrahydrofolate <=> Dihydrofolate + dTMP (R02101, EC 2.1.1.45). Catalysed by thymidylate synthase: J1N51_05195.
(5) dTMP <=> dTDP. ATP + dTMP <=> ADP + dTDP (R02094, EC 2.7.4.9). Catalysed by dTMP kinase: J1N51_00270.
(6) dTDP <=> dTTP. ATP + dTDP <=> ADP + dTTP (R02093, EC 2.7.4.6). Catalysed by nucleoside-diphosphate kinase: ndk.

ADP-LDmanHep biosynthesis, sedoheptulose-7P => ADP-LDmanHep (module M00064, partly present)
(1) Sedoheptulose 7-phosphate <=> D-glycero-beta-D-manno-Heptose 7-phosphate (R05645, EC 5.3.1.28). Catalysed by D-sedoheptulose 7-phosphate isomerase: J1N51_09235.
(2) D-glycero-beta-D-manno-Heptose 7-phosphate <=> D-glycero-beta-D-manno-Heptose 1,7-bisphosphate. ATP + D-glycero-beta-D-manno-Heptose 7-phosphate <=> ADP + D-glycero-beta-D-manno-Heptose 1,7-bisphosphate (R05646, EC 2.7.1.167). Catalysed by D-beta-D-heptose 7-phosphate kinase / D-beta-D-heptose 1-phosphate adenosyltransferase: hldE (J1N51_09240).
(3) D-glycero-beta-D-manno-Heptose 1,7-bisphosphate <=> D-glycero-beta-D-manno-Heptose 1-phosphate. D-glycero-beta-D-manno-Heptose 1,7-bisphosphate + H2O <=> D-glycero-beta-D-manno-Heptose 1-phosphate + Orthophosphate (R05647, EC 3.1.3.82). Catalysed by D-glycero-D-manno-heptose 1,7-bisphosphate phosphatase: gmhB (J1N51_09265).
(4) D-glycero-beta-D-manno-Heptose 1-phosphate <=> ADP-D-glycero-beta-D-manno-heptose. ATP + D-glycero-beta-D-manno-Heptose 1-phosphate <=> Diphosphate + ADP-D-glycero-beta-D-manno-heptose (R05644, EC 2.7.7.70). Catalysed by D-beta-D-heptose 7-phosphate kinase / D-beta-D-heptose 1-phosphate adenosyltransferase: hldE.
(5) ADP-D-glycero-beta-D-manno-heptose <=> ADP-L-glycero-beta-D-manno-heptose. Reaction R05176. No gene is listed for this step.

Tyrosine degradation, tyrosine => homogentisate (module M00044, partly present)
(1) L-Tyrosine <=> 3-(4-Hydroxyphenyl)pyruvate. L-Tyrosine + 2-Oxoglutarate <=> 3-(4-Hydroxyphenyl)pyruvate + L-Glutamate (R00734, EC 2.6.1.1, 2.6.1.9). Catalysed by aspartate aminotransferase: J1N51_13305; histidinol-phosphate aminotransferase: hisC.
(2) 3-(4-Hydroxyphenyl)pyruvate <=> Homogentisate. 3-(4-Hydroxyphenyl)pyruvate + Oxygen <=> Homogentisate + CO2 (R02521, EC 1.13.11.27). Catalysed by 4-hydroxyphenylpyruvate dioxygenase: hppD (J1N51_06470).
(3) Homogentisate <=> 4-Maleylacetoacetate. Reaction R02519. No gene is listed for this step.
(4) 4-Maleylacetoacetate <=> 4-Fumarylacetoacetate (R03181, EC 5.2.1.2). Catalysed by maleylacetoacetate isomerase: maiA (J1N51_14500).
(5) 4-Fumarylacetoacetate <=> Acetoacetate + Fumarate. Acetoacetate + Fumarate <=> 4-Fumarylacetoacetate + H2O (R01364, EC 3.7.1.2). Catalysed by fumarylacetoacetate (FAA) hydrolase: J1N51_06460.

Arginine succinyltransferase pathway, arginine => glutamate (module M00879, partly present)
(1) L-Arginine <=> N2-Succinyl-L-arginine. Succinyl-CoA + L-Arginine <=> CoA + N2-Succinyl-L-arginine (R00832, EC 2.3.1.109). Catalysed by arginine N-succinyltransferase: astA (J1N51_06935).
(2) N2-Succinyl-L-arginine <=> N2-Succinyl-L-ornithine. N2-Succinyl-L-arginine + 2 H2O <=> N2-Succinyl-L-ornithine + CO2 + 2 Ammonia (R04189, EC 3.5.3.23). Catalysed by succinylarginine dihydrolase: astB (J1N51_00380).
(3) N2-Succinyl-L-ornithine <=> N-Succinyl-L-glutamate 5-semialdehyde. Reaction R04217. No gene is listed for this step.
(4) N-Succinyl-L-glutamate 5-semialdehyde <=> N-Succinyl-L-glutamate. N-Succinyl-L-glutamate 5-semialdehyde + NAD+ + H2O <=> N-Succinyl-L-glutamate + NADH + H+ (R05049, EC 1.2.1.71). Catalysed by succinylglutamic semialdehyde dehydrogenase: astD (J1N51_06940).
(5) N-Succinyl-L-glutamate <=> L-Glutamate. N-Succinyl-L-glutamate + H2O <=> L-Glutamate + Succinate (R00411, EC 3.5.1.96). Catalysed by succinylglutamate desuccinylase: astE (J1N51_02025).

Adenine ribonucleotide degradation, AMP => Urate (module M00958, partly present)
(1) AMP <=> IMP. Reaction R00181. No gene is listed for this step.
(2) IMP <=> Inosine. IMP + H2O <=> Inosine + Orthophosphate (R01126, EC 3.1.3.5, 3.1.3.-). Catalysed by 5'/3'-nucleotidase: surE (J1N51_07085); 5'-nucleotidase / UDP-sugar diphosphatase: J1N51_01805; GMP/IMP 5'-nucleotidase: yrfG (J1N51_08795).
(3) From the substrate of step 1: AMP <=> Adenosine. AMP + H2O <=> Adenosine + Orthophosphate (R00183, EC 3.1.3.5). Catalysed by 5'/3'-nucleotidase: surE; 5'-nucleotidase / UDP-sugar diphosphatase: J1N51_01805.
(4) Adenosine <=> Inosine. Adenosine + H2O <=> Inosine + Ammonia (R01560, EC 3.5.4.4). Catalysed by adenosine deaminase: add (J1N51_14075); purine-nucleoside/S-methyl-5'-thioadenosine phosphorylase / adenosine deaminase: pgeF (J1N51_14165).
(5) Inosine <=> Hypoxanthine. Inosine + Orthophosphate <=> Hypoxanthine + alpha-D-Ribose 1-phosphate (R01863, EC 2.4.2.1). Catalysed by purine-nucleoside phosphorylase: J1N51_01300; purine-nucleoside/S-methyl-5'-thioadenosine phosphorylase / adenosine deaminase: pgeF.
(6) Hypoxanthine <=> Xanthine. Reaction R01768 or R01769. No gene is listed for this step.
(7) Xanthine <=> Urate. Reaction R02103 or R02107. No gene is listed for this step.

Phenylalanine biosynthesis, chorismate => phenylpyruvate => phenylalanine (module M00024, partly present)
(1) Chorismate <=> Prephenate (R01715, EC 5.4.99.5). Catalysed by chorismate mutase / prephenate dehydratase: J1N51_13375; chorismate mutase / prephenate dehydrogenase: tyrA (J1N51_06355).
(2) Prephenate <=> Phenylpyruvate. Prephenate <=> Phenylpyruvate + H2O + CO2 (R01373, EC 4.2.1.51). Catalysed by chorismate mutase / prephenate dehydratase: J1N51_13375.
(3) Phenylpyruvate <=> L-Phenylalanine. L-Phenylalanine + 2-Oxoglutarate <=> Phenylpyruvate + L-Glutamate (R00694, EC 2.6.1.1, 2.6.1.9). Catalysed by aspartate aminotransferase: J1N51_13305; histidinol-phosphate aminotransferase: hisC.

C1-unit interconversion, prokaryotes (module M00140, partly present)
(1) Tetrahydrofolate <=> 5,10-Methylenetetrahydrofolate. 5,10-Methylenetetrahydrofolate + Glycine + H2O <=> Tetrahydrofolate + L-Serine (R00945, EC 2.1.2.1). Catalysed by glycine hydroxymethyltransferase: J1N51_14220.
(2) 5,10-Methylenetetrahydrofolate <=> 5,10-Methenyltetrahydrofolate. 5,10-Methylenetetrahydrofolate + NADP+ <=> 5,10-Methenyltetrahydrofolate + NADPH (R01220, EC 1.5.1.5). Catalysed by methylenetetrahydrofolate dehydrogenase (NADP+) / methenyltetrahydrofolate cyclohydrolase: folD (J1N51_14370).
(3) 5,10-Methenyltetrahydrofolate <=> 10-Formyltetrahydrofolate. 5,10-Methenyltetrahydrofolate + H2O <=> 10-Formyltetrahydrofolate + H+ (R01655, EC 3.5.4.9). Catalysed by methylenetetrahydrofolate dehydrogenase (NADP+) / methenyltetrahydrofolate cyclohydrolase: folD.
(4) 10-Formyltetrahydrofolate <=> Tetrahydrofolate. Reaction R00943. No gene is listed for this step.

Isoleucine biosynthesis, pyruvate => 2-oxobutanoate (module M00535, partly present)
(1) Pyruvate <=> (R)-2-Methylmalate. Reaction R07399. No gene is listed for this step.
(2) (R)-2-Methylmalate <=> 2-Methylmaleate. (R)-2-Methylmalate <=> 2-Methylmaleate + H2O (R03896, EC 4.2.1.35). Catalysed by 3-isopropylmalate/(R)-2-methylmalate dehydratase large subunit: leuC; 3-isopropylmalate/(R)-2-methylmalate dehydratase small subunit: leuD.
(3) 2-Methylmaleate <=> D-erythro-3-Methylmalate. 2-Methylmaleate + H2O <=> D-erythro-3-Methylmalate (R03898, EC 4.2.1.35). Catalysed by 3-isopropylmalate/(R)-2-methylmalate dehydratase large subunit: leuC; 3-isopropylmalate/(R)-2-methylmalate dehydratase small subunit: leuD.
(4) D-erythro-3-Methylmalate <=> 2-Oxobutanoate. 2-Oxobutanoate + CO2 + NADH + H+ <=> D-erythro-3-Methylmalate + NAD+ (R00994, EC 1.1.1.85). Catalysed by 3-isopropylmalate dehydrogenase: leuB.

Cysteine biosynthesis, methionine => cysteine (module M00609, partly present)
(1) L-Methionine <=> S-Adenosyl-L-methionine. Orthophosphate + Diphosphate + S-Adenosyl-L-methionine <=> ATP + L-Methionine + H2O (R00177, EC 2.5.1.6). Catalysed by S-adenosylmethionine synthetase: metK (J1N51_03725).
(2) S-Adenosyl-L-methionine <=> S-Adenosyl-L-homocysteine. Reaction R10404. No gene is listed for this step.
(3) S-Adenosyl-L-homocysteine <=> S-Ribosyl-L-homocysteine. S-Adenosyl-L-homocysteine + H2O <=> S-Ribosyl-L-homocysteine + Adenine (R00194, EC 3.2.2.9). Catalysed by adenosylhomocysteine nucleosidase: mtnN (J1N51_12930).
(4) S-Ribosyl-L-homocysteine <=> L-Homocysteine. S-Ribosyl-L-homocysteine <=> (S)-4,5-Dihydroxypentane-2,3-dione + L-Homocysteine (R01291, EC 4.4.1.21). Catalysed by S-ribosylhomocysteine lyase: luxS (J1N51_12980).
(5) L-Homocysteine <=> L-Cystathionine. Reaction R10305. No gene is listed for this step.
(6) L-Cystathionine <=> L-Cysteine. Reaction R01001. No gene is listed for this step.

Thiamine salvage pathway, HMP/HET => TMP (module M00899, partly present)
(1) 5-(2-Hydroxyethyl)-4-methylthiazole <=> 4-Methyl-5-(2-phosphooxyethyl)thiazole. Reaction R04448. No gene is listed for this step.
(2) New starting compound: 4-Amino-5-hydroxymethyl-2-methylpyrimidine <=> 4-Amino-2-methyl-5-(phosphooxymethyl)pyrimidine. ATP + 4-Amino-5-hydroxymethyl-2-methylpyrimidine <=> ADP + 4-Amino-2-methyl-5-(phosphooxymethyl)pyrimidine (R03471, EC 2.7.1.49). Catalysed by hydroxymethylpyrimidine kinase / phosphomethylpyrimidine kinase / thiamine-phosphate diphosphorylase: thiE.
(3) 4-Amino-2-methyl-5-(phosphooxymethyl)pyrimidine <=> 4-Amino-5-hydroxymethyl-2-methylpyrimidine diphosphate. Reaction R04509 (thiE), as in step 7 of module M00895.
(4) 4-Amino-5-hydroxymethyl-2-methylpyrimidine diphosphate + 4-Methyl-5-(2-phosphooxyethyl)thiazole <=> Thiamin monophosphate. 4-Amino-5-hydroxymethyl-2-methylpyrimidine diphosphate + 4-Methyl-5-(2-phosphooxyethyl)thiazole <=> Diphosphate + Thiamin monophosphate (R03223, EC 2.5.1.3). Catalysed by hydroxymethylpyrimidine kinase / phosphomethylpyrimidine kinase / thiamine-phosphate diphosphorylase: thiE.

C10-C20 isoprenoid biosynthesis, bacteria (module M00364, partly present)
(1) Dimethylallyl diphosphate + Isopentenyl diphosphate <=> Geranyl diphosphate. Dimethylallyl diphosphate + Isopentenyl diphosphate <=> Diphosphate + Geranyl diphosphate (R01658, EC 2.5.1.1). Catalysed by farnesyl diphosphate synthase: ispA (J1N51_05005).
(2) Geranyl diphosphate + Isopentenyl diphosphate <=> trans,trans-Farnesyl diphosphate. Geranyl diphosphate + Isopentenyl diphosphate <=> Diphosphate + trans,trans-Farnesyl diphosphate (R02003, EC 2.5.1.10). Catalysed by farnesyl diphosphate synthase: ispA.
(3) trans,trans-Farnesyl diphosphate + Isopentenyl diphosphate <=> Geranylgeranyl diphosphate. Reaction R02061. No gene is listed for this step.

Guanine ribonucleotide degradation, GMP => Urate (module M00959, partly present)
(1) GMP <=> Guanosine. GMP + H2O <=> Guanosine + Orthophosphate (R01227, EC 3.1.3.5, 3.1.3.-). Catalysed by 5'/3'-nucleotidase: surE; 5'-nucleotidase / UDP-sugar diphosphatase: J1N51_01805; GMP/IMP 5'-nucleotidase: yrfG.
(2) Guanosine <=> Guanine. Guanosine + Orthophosphate <=> Guanine + alpha-D-Ribose 1-phosphate (R02147, EC 2.4.2.1). Catalysed by purine-nucleoside phosphorylase: J1N51_01300; purine-nucleoside/S-methyl-5'-thioadenosine phosphorylase / adenosine deaminase: pgeF.
(3) Guanine <=> Xanthine. Reaction R01676. No gene is listed for this step.
(4) Xanthine <=> Urate. Reaction R02103 or R02107. No gene is listed for this step.

GDP-DDmanHep biosynthesis, sedoheptulose-7P => GDP-DDmanHep (module M01028, partly present)
(1) Sedoheptulose 7-phosphate <=> D-glycero-alpha-D-manno-Heptose 7-phosphate (R09769, EC 5.3.1.28). Catalysed by D-sedoheptulose 7-phosphate isomerase: J1N51_09235.
(2) D-glycero-alpha-D-manno-Heptose 7-phosphate <=> D-glycero-alpha-D-manno-Heptose 1,7-bisphosphate. Reaction R09770. No gene is listed for this step.
(3) D-glycero-alpha-D-manno-Heptose 1,7-bisphosphate <=> D-glycero-alpha-D-manno-Heptose 1-phosphate. D-glycero-alpha-D-manno-Heptose 1,7-bisphosphate + H2O <=> D-glycero-alpha-D-manno-Heptose 1-phosphate + Orthophosphate (R09771, EC 3.1.3.83). Catalysed by D-glycero-D-manno-heptose 1,7-bisphosphate phosphatase: gmhB.
(4) D-glycero-alpha-D-manno-Heptose 1-phosphate <=> GDP-D-glycero-alpha-D-manno-heptose. Reaction R09772. No gene is listed for this step.

Further reactions
  3-Hydroxypropionyl-CoA <=> Propenoyl-CoA. 3-Hydroxypropionyl-CoA <=> Propenoyl-CoA + H2O (R03045, EC 4.2.1.17). Catalysed by 3-hydroxyacyl-CoA dehydrogenase / enoyl-CoA hydratase / 3-hydroxybutyryl-CoA epimerase: fadJ; 3-hydroxyacyl-CoA dehydrogenase / enoyl-CoA hydratase / 3-hydroxybutyryl-CoA epimerase / enoyl-CoA isomerase: fadB.
  3-Oxo-OPC8-CoA <=> OPC6-CoA. OPC6-CoA + Acetyl-CoA <=> CoA + 3-Oxo-OPC8-CoA (R07891, EC 2.3.1.16). Catalysed by acetyl-CoA acyltransferase: fadA, fadI.
